Citrate cycle (TCA cycle) in an organism or community that the file does not name
Subsystem of Ethanoligenens_0 (cgj-tang/MAMBO_MCMC_run), a genome-scale metabolic model of an organism or community that the file does not name. It holds 5 reactions and 5 genes.
The model file names no subsystems; reactions are grouped by the subsystem or pathway that their identifiers have in BiGG, VMH, KEGG or MetaCyc, so a group may be only a fragment of its pathway.

- Isocitrate <-> H2O + cis-Aconitate in the cytosol_0. isocitrate hydro-lyase (EC 4.2.1.3), encoded by unknown gene and (kb|g.2855.peg.990).
- Citrate <-> H2O + cis-Aconitate in the cytosol_0. citrate hydro-lyase (EC 4.2.1.3, 4.2.1.4), encoded by unknown gene and (kb|g.2855.peg.990).
- L-Malate <-> H2O + Fumarate in the cytosol_0. (S)-Malate hydro-lyase (EC 4.2.1.2), encoded by (kb|g.2855.peg.2783) or (kb|g.2855.peg.2753).
- ATP + Pyruvate + H2CO3 <-> ADP + Phosphate + Oxaloacetate + H+ in the cytosol_0. Pyruvate:carbon-dioxide ligase (ADP-forming) (EC 6.4.1.1), encoded by kb|g.2855.peg.2080.
- H2O + Acetyl-CoA + Oxaloacetate -> CoA + H+ + Citrate in the cytosol_0. Citrate oxaloacetate-lyase ((pro-3S)-CH2COO- -> acetyl-CoA) (EC 2.3.3.1, 2.3.3.16, 2.3.3.3), encoded by kb|g.2855.peg.2381.

Genes: kb|g.2855.peg.990, kb|g.2855.peg.2783, kb|g.2855.peg.2753, kb|g.2855.peg.2381, kb|g.2855.peg.2080